One subsystem of 1189613.3 (emmamglass/ProbioticsAndWomensHealth), a genome-scale metabolic model of Staphylococcus massiliensis CCUG 55927: 6 reactions and 6 genes.
The model file names no subsystems; reactions are grouped by the subsystem or pathway that their identifiers have in BiGG, VMH, KEGG or MetaCyc, so a group may be only a fragment of its pathway.
The model names genes by KEGG entries, such as schr:DWB92_05595. These are probably homologs, not this organism's own genes.

1. ATP:propanoate phosphotransferase, EC 2.7.2.1, 2.7.2.15
   Propionate + ATP ⇌ ADP + Propionyl phosphate  (cytosol)
   Genes: schr:DWB92_05595

2. PTAALT-RXN, EC 2.3.1.-, 2.3.1.222, 2.3.1.8
   Propionyl-CoA + Phosphate ⇌ Propionyl phosphate + CoA  (cytosol)
   Genes: sfq:C7J90_01730

3. ATP:propanoate adenyltransferase, EC 6.2.1.1, 6.2.1.17
   ATP + Propionate → Propionyladenylate + PPi  (cytosol)
   Genes: schr:DWB92_05495 or sagq:EP23_04435

4. Propionyladenylate:Coa Propionyltransferase, EC 6.2.1.1, 6.2.1.17
   CoA + Propionyladenylate ⇌ AMP + H+ + Propionyl-CoA  (cytosol)
   Genes: schr:DWB92_05495 or sagq:EP23_04435

5. 2-Oxobutanoate formate lyase, EC 2.3.1.-, 2.3.1.54
   CoA + 2-Oxobutyrate ⇌ Formate + Propionyl-CoA  (cytosol)
   Genes: suh:SAMSHR1132_01910

6. 2-Hydroxybutyrate:NAD+ oxidoreductase, EC 1.1.1.27
   2-Hydroxybutyrate + NAD ⇌ NADH + H+ + 2-Oxobutyrate  (cytosol)
   Genes: slz:B5P37_01100

Genes: sfq:C7J90_01730, suh:SAMSHR1132_01910, schr:DWB92_05595, schr:DWB92_05495, sagq:EP23_04435, slz:B5P37_01100

Subsystem: Propanoate metabolism